# Propanoate Metabolism (SMP0444410)

Organism: Achromobacter xylosoxidans A8
Category: Metabolite Pathway / Metabolic
Propagated by homology from SMP0000957

## Summary
Starting from L-threonine, this compound is deaminated through a threonine deaminase resulting in a hydrogen ion, a water molecule and a (2z)-2-aminobut-2-enoate. The latter compound then isomerizes to a 2-iminobutanoate, This compound then reacts spontaneously with hydrogen ion and a water molecule resulting in a ammonium and a 2-Ketobutyric acid. The latter compound interacts with CoA through a pyruvate formate-lyase / 2-ketobutyrate formate-lyase resulting in a formic acid and a propionyl-CoA. Propionyl-CoA can then be processed either into a 2-methylcitric acid or into a propanoyl phosphate. Propionyl-CoA interacts with oxalacetic acid and a water molecule through a 2-methylcitrate synthase resulting in a hydrogen ion, a CoA and a 2-Methylcitric acid.The latter compound is dehydrated through a 2-methylcitrate dehydratase resulting in a water molecule and cis-2-methylaconitate. The latter compound is then dehydrated by a bifunctional aconitate hydratase 2 and 2-methylisocitrate dehydratase resulting in a water molecule and methylisocitric acid. The latter compound is then processed by 2-methylisocitrate lyase resulting in a release of succinic acid and pyruvic acid. Succinic acid can then interact with a propionyl-CoA through a propionyl-CoA:succinate CoA transferase resulting in a propionic acid and a succinyl CoA. Succinyl-CoA is then isomerized through a methylmalonyl-CoA mutase resulting in a methylmalonyl-CoA. This compound is then decarboxylated through a methylmalonyl-CoA decarboxylase resulting in a release of Carbon dioxide and Propionyl-CoA. Propionyl-CoA interacts with a phosphate through a phosphate acetyltransferase / phosphate propionyltransferase resulting in a CoA and a propanoyl phosphate. Propionyl-CoA can react with a phosphate through a phosphate acetyltransferase / phosphate propionyltransferase resulting in a CoA and a propanoyl phosphate. The latter compound is then dephosphorylated through a ADP driven acetate kinase/propionate kinase protein complex resulting in an ATP and Propionic acid. Propionic acid can be processed by a reaction with CoA through a ATP-driven propionyl-CoA synthetase resulting in a pyrophosphate, an AMP and a propionyl-CoA.